One subsystem of AGORA2 Enterococcus faecium E6045, a genome-scale metabolic model of Enterococcus faecium E6045, version 2.01: 4 reactions and 4 genes.

1. Adenine Phosphoribosyltransferase, EC 2.4.2.7, 2.4.2.8
   Adenine + 5-Phospho-alpha-D-ribose 1-diphosphate -> AMP + Diphosphate  (cytosol)
   Genes: OMC_RS13895

2. Guanine Phosphoribosyltransferase, EC 2.4.2.22, 2.4.2.7, 2.4.2.8
   Guanine + 5-Phospho-alpha-D-ribose 1-diphosphate -> GMP + Diphosphate  (cytosol)
   Genes: OMC_RS06715

3. Hypoxanthine Phosphoribosyltransferase (Hypoxanthine), EC 2.4.2.8
   Hypoxanthine + 5-Phospho-alpha-D-ribose 1-diphosphate -> IMP + Diphosphate  (cytosol)
   Genes: OMC_RS06715

4. uracil phosphoribosyltransferase, EC 2.4.2.9
   5-Phospho-alpha-D-ribose 1-diphosphate + uracil -> Diphosphate + UMP  (cytosol)
   Genes: (OMC_RS19185 or OMC_RS14095) and OMC_RS14095

Subsystem: Nucleotide salvage pathway